# alpha-Linolenic acid metabolism - Haloarcula hispanica ATCC 33960
KEGG pathway hhi00592
Organism: Haloarcula hispanica ATCC 33960 (Prokaryotes > Archaea > Methanobacteriota > Haloarcula)
Derived from the reference map by orthology, which does not show that the pathway is active here.
Class: Metabolism > Lipid metabolism

## Reactions
3-Oxo-OPC8-CoA => OPC6-CoA. OPC6-CoA + Acetyl-CoA <=> CoA + 3-Oxo-OPC8-CoA (R07891, EC 2.3.1.16). Catalysed by acetyl-CoA acyltransferase: paaJ (HAH_0096), aca1 (HAH_4354).
3-Oxo-OPC6-CoA => OPC4-CoA. OPC4-CoA + Acetyl-CoA <=> CoA + 3-Oxo-OPC6-CoA (R07895, EC 2.3.1.16). Catalysed by acetyl-CoA acyltransferase: paaJ, aca1.
3-Oxo-OPC4-CoA => (+)-7-Isojasmonic acid CoA. (+)-7-Isojasmonic acid CoA + Acetyl-CoA <=> CoA + 3-Oxo-OPC4-CoA (R07899, EC 2.3.1.16). Catalysed by acetyl-CoA acyltransferase: paaJ, aca1.
